Coproplasma_avistercoris_corn_gapFilled_adapted (ParkinsonLab/Chicken_microbiome): pyruvate fermentation to (R)-acetoin I
Organism: an organism or community that the file does not name
7 reactions and 1 gene.

1. pyruvate:pyruvate acetaldehydetransferase (decarboxylating), EC 2.2.1.6, 4.1.3.18
   2 Pyruvate + H+ -> CO2 + ALCTT  (cytosol)
   Genes: k141_619_2797_1247

2. 2-Acetolactate pyruvate-lyase (carboxylating), EC 2.2.1.6, 4.1.3.18
   ALCTT + TPP <-> Pyruvate + 2-Hydroxyethyl-ThPP  (cytosol)
   Genes: k141_619_2797_1247

3. pyruvate:thiamin diphosphate acetaldehydetransferase (decarboxylating), EC 2.2.1.6, 4.1.3.18
   Pyruvate + H+ + TPP -> CO2 + 2-Hydroxyethyl-ThPP  (cytosol)
   Genes: k141_619_2797_1247

4. (S)-2-Aceto-2-hydroxybutanoate pyruvate-lyase (carboxylating), EC 2.2.1.6, 4.1.3.18
   2-Hydroxyethyl-ThPP + 2-Oxobutyrate <-> TPP + 2-Aceto-2-hydroxybutanoate  (cytosol)
   Genes: k141_619_2797_1247

5. (S)-2-Acetolactate pyruvate-lyase (carboxylating), EC 2.2.1.6, 4.1.3.18
   TPP + (2S)-2-hydroxy-2-methyl-3-oxobutanoate <-> Pyruvate + 2-Hydroxyethyl-ThPP  (cytosol)
   Genes: k141_619_2797_1247

6. pyruvate:2-oxobutanoate acetaldehydetransferase (decarboxylating), EC 2.2.1.6, 4.1.3.18
   Pyruvate + H+ + 2-Oxobutyrate -> CO2 + 2-Aceto-2-hydroxybutanoate  (cytosol)
   Genes: k141_619_2797_1247

7. pyruvate:pyruvate acetaldehydetransferase (decarboxylating), EC 2.2.1.6, 4.1.3.18
   2 Pyruvate + H+ -> CO2 + (2S)-2-hydroxy-2-methyl-3-oxobutanoate  (cytosol)
   Genes: k141_619_2797_1247